Cardiolipin Biosynthesis CL(10:0/13:0/15:0/22:0) (SMP0598858)

Organism: Rattus norvegicus
Category: Metabolite Pathway / Metabolic
Propagated by homology from SMP0177024

Description:
Cardiolipin (CL) is an important component of the inner mitochondrial membrane where it constitutes about 20% of the total lipid composition. It is essential for the optimal function of numerous enzymes that are involved in mitochondrial energy metabolism (Wikipedia). Cardiolipin biosynthesis occurs mainly in the mitochondria, but there also exists an alternative synthesis route for CDP-diacylglycerol that takes place in the endoplasmic reticulum. This second route may supplement this pathway. All membrane-localized enzymes are coloured dark green in the image. First, dihydroxyacetone phosphate (or glycerone phosphate) from glycolysis is used by the cytosolic enzyme glycerol-3-phosphate dehydrogenase [NAD(+)] to synthesize sn-glycerol 3-phosphate. Second, the mitochondrial outer membrane enzyme glycerol-3-phosphate acyltransferase esterifies an acyl-group to the sn-1 position of sn-glycerol 3-phosphate to form 1-acyl-sn-glycerol 3-phosphate (lysophosphatidic acid or LPA). Third, the enzyme 1-acyl-sn-glycerol-3-phosphate acyltransferase converts LPA into phosphatidic acid (PA or 1,2-diacyl-sn-glycerol 3-phosphate) by esterifying an acyl-group to the sn-2 position of the glycerol backbone. PA is then transferred to the inner mitochondrial membrane to continue cardiolipin synthesis. Fourth, magnesium-dependent phosphatidate cytidylyltransferase catalyzes the conversion of PA into CDP-diacylglycerol. Fifth, CDP-diacylglycerol--glycerol-3-phosphate 3-phosphatidyltransferase synthesizes phosphatidylglycerophosphate (PGP). Sixth, phosphatidylglycerophosphatase and protein-tyrosine phosphatase dephosphorylates PGP to form phosphatidylglycerol (PG). Last, cardiolipin synthase catalyzes the synthesis of cardiolipin by transferring a phosphatidyl group from a second CDP-diacylglycerol to PG. It requires a divalent metal cation cofactor.

References:
PMID 15057822, PMID 22673903, PMID 15489334, PMID 15632090